Pyruvate metabolism - Sinorhizobium meliloti BL225C
KEGG pathway smq00620
Organism: Sinorhizobium meliloti BL225C (Prokaryotes > Bacteria > Alphaproteobacteria > Sinorhizobium)
Projected from a reference pathway through KEGG orthologs, so not all of it need apply to this organism.
Only part of this genome's gene assignments is listed here.
Class: Metabolism > Carbohydrate metabolism

[Pyruvate oxidation, pyruvate => acetyl-CoA (module M00307, complete in this genome)]
1. Pyruvate + Thiamin diphosphate => 2-(alpha-Hydroxyethyl)thiamine diphosphate. Pyruvate + Thiamin diphosphate <=> 2-(alpha-Hydroxyethyl)thiamine diphosphate + CO2 (R00014, EC 1.2.4.1). Catalysed by pyruvate dehydrogenase E1 component subunit alpha: SinmeB_1075; pyruvate dehydrogenase E1 component subunit beta: SinmeB_1076.
2. 2-(alpha-Hydroxyethyl)thiamine diphosphate + Enzyme N6-(lipoyl)lysine <=> [Dihydrolipoyllysine-residue acetyltransferase] S-acetyldihydrolipoyllysine + Thiamin diphosphate (R03270, EC 1.2.4.1). Catalysed by pyruvate dehydrogenase E1 component subunit alpha: SinmeB_1075; pyruvate dehydrogenase E1 component subunit beta: SinmeB_1076.
3. [Dihydrolipoyllysine-residue acetyltransferase] S-acetyldihydrolipoyllysine <=> Acetyl-CoA + Enzyme N6-(dihydrolipoyl)lysine. Acetyl-CoA + Enzyme N6-(dihydrolipoyl)lysine <=> CoA + [Dihydrolipoyllysine-residue acetyltransferase] S-acetyldihydrolipoyllysine (R02569, EC 2.3.1.12). Catalysed by pyruvate dehydrogenase E2 component (dihydrolipoyllysine-residue acetyltransferase): SinmeB_1077.
  Alternative to steps 1-3: Pyruvate => Acetyl-CoA. Pyruvate + CoA + NAD+ <=> Acetyl-CoA + CO2 + NADH + H+ (R00209, EC 1.2.1.104). Catalysed by pyruvate dehydrogenase E1 component subunit alpha: SinmeB_1075; pyruvate dehydrogenase E1 component subunit beta: SinmeB_1076; dihydrolipoyl dehydrogenase: SinmeB_1080, SinmeB_2765, SinmeB_2875; pyruvate dehydrogenase E2 component (dihydrolipoyllysine-residue acetyltransferase): SinmeB_1077.
4. Enzyme N6-(dihydrolipoyl)lysine <=> Enzyme N6-(lipoyl)lysine. Enzyme N6-(dihydrolipoyl)lysine + NAD+ <=> Enzyme N6-(lipoyl)lysine + NADH + H+ (R07618, EC 1.8.1.4). Catalysed by dihydrolipoyl dehydrogenase: SinmeB_1080, SinmeB_2765, SinmeB_2875.

[Phosphate acetyltransferase-acetate kinase pathway, acetyl-CoA => acetate (module M00579, complete in this genome)]
1. Acetyl-CoA <=> Acetyl phosphate. Acetyl-CoA + Orthophosphate <=> CoA + Acetyl phosphate (R00230, EC 2.3.1.8). Catalysed by phosphate acetyltransferase: SinmeB_5752.
2. Acetyl phosphate <=> Acetate. ATP + Acetate <=> ADP + Acetyl phosphate (R00315, EC 2.7.2.1). Catalysed by acetate kinase: SinmeB_3813, SinmeB_5753.

[CAM (Crassulacean acid metabolism), light (module M00169, complete in this genome)]
1. (S)-Malate <=> Pyruvate + CO2. (S)-Malate + NADP+ <=> Pyruvate + CO2 + NADPH + H+ (R00216, EC 1.1.1.40). Catalysed by malate dehydrogenase (oxaloacetate-decarboxylating)(NADP+): SinmeB_0027.
2. Pyruvate <=> Phosphoenolpyruvate. ATP + Pyruvate + Orthophosphate <=> AMP + Phosphoenolpyruvate + Diphosphate (R00206, EC 2.7.9.1). Catalysed by pyruvate, orthophosphate dikinase: SinmeB_0546.

[Further reactions]
  Oxaloacetate <=> (S)-Malate. (S)-Malate + NAD+ <=> Oxaloacetate + NADH + H+ (R00342, EC 1.1.1.37). Catalysed by malate dehydrogenase: SinmeB_2883.
  Phosphoenolpyruvate => Pyruvate. ATP + Pyruvate <=> ADP + Phosphoenolpyruvate (R00200, EC 2.7.1.40). Catalysed by pyruvate kinase: SinmeB_2620.
  Acetyl phosphate => Acetate. Acetyl phosphate + H2O <=> Acetate + Orthophosphate (R00317, EC 3.6.1.7). Catalysed by acylphosphatase: SinmeB_4733.
  Acetate <=> Acetyl adenylate. ATP + Acetate <=> Diphosphate + Acetyl adenylate (R00316, EC 6.2.1.1). Catalysed by acetyl-CoA synthetase: SinmeB_2462, SinmeB_3093.
  Acetyl adenylate <=> Acetyl-CoA. Acetyl adenylate + CoA <=> AMP + Acetyl-CoA (R00236, EC 6.2.1.1). Catalysed by acetyl-CoA synthetase: SinmeB_2462, SinmeB_3093.
  Acetyl-CoA => Acetoacetyl-CoA. 2 Acetyl-CoA <=> CoA + Acetoacetyl-CoA (R00238, EC 2.3.1.9). Catalysed by acetyl-CoA C-acetyltransferase: SinmeB_0153, SinmeB_0498, SinmeB_1439, SinmeB_3034, SinmeB_6305.
  Acetyl-CoA => (S)-Malate. (S)-Malate + CoA <=> Acetyl-CoA + H2O + Glyoxylate (R00472, EC 2.3.3.9). Catalysed by malate synthase: SinmeB_3168.
  Acetyl-CoA => Malonyl-CoA. ATP + Acetyl-CoA + HCO3- <=> ADP + Orthophosphate + Malonyl-CoA (R00742, EC 6.4.1.2). Catalysed by acetyl-CoA carboxylase carboxyl transferase subunit alpha: SinmeB_2514; acetyl-CoA carboxylase carboxyl transferase subunit beta: SinmeB_3136.
  Acetyl-CoA <=> Acetate. Acetyl-CoA + Propanoate <=> Acetate + Propanoyl-CoA (R00928, EC 2.8.3.1). Catalysed by propionate CoA-transferase: SinmeB_3071.
  Acetyl-CoA => alpha-Isopropylmalate. alpha-Isopropylmalate + CoA <=> Acetyl-CoA + 3-Methyl-2-oxobutanoic acid + H2O (R01213, EC 2.3.3.13). Catalysed by 2-isopropylmalate synthase: SinmeB_2207.
  Oxaloacetate <=> Phosphoenolpyruvate. ATP + Oxaloacetate <=> ADP + Phosphoenolpyruvate + CO2 (R00341, EC 4.1.1.49). Catalysed by phosphoenolpyruvate carboxykinase (ATP): SinmeB_3151.
  Phosphoenolpyruvate => Pyruvate. Nucleoside triphosphate + Pyruvate <=> NDP + Phosphoenolpyruvate (R02320, EC 2.7.1.40). Catalysed by pyruvate kinase: SinmeB_2620.
  Ethanol <=> Acetaldehyde. Ethanol + NADP+ <=> Acetaldehyde + NADPH + H+ (R00746, EC 1.1.1.2). Catalysed by alcohol dehydrogenase (NADP+): SinmeB_2523.
  Acetaldehyde <=> Acetate. Acetaldehyde + NAD+ + H2O <=> Acetate + NADH + H+ (R00710, EC 1.2.1.3). Catalysed by aldehyde dehydrogenase (NAD+): SinmeB_2333, SinmeB_3859, SinmeB_5059.
  Acetaldehyde <=> Acetate. Acetaldehyde + NADP+ + H2O <=> Acetate + NADPH + H+ (R00711, EC 1.2.1.-). Catalysed by aldehyde dehydrogenase: SinmeB_2178.
  Ethanol <=> Acetaldehyde. Ethanol + NAD+ <=> Acetaldehyde + NADH + H+ (R00754, EC 1.1.1.1). Catalysed by alcohol dehydrogenase: SinmeB_0584; S-(hydroxymethyl)glutathione dehydrogenase / alcohol dehydrogenase: SinmeB_1022, SinmeB_4493; alcohol dehydrogenase, propanol-preferring: SinmeB_5760, SinmeB_6211.
  (R)-S-Lactoylglutathione => (R)-Lactate. (R)-S-Lactoylglutathione + H2O <=> Glutathione + (R)-Lactate (R01736, EC 3.1.2.6). Catalysed by hydroxyacylglutathione hydrolase: SinmeB_2159, SinmeB_2495.

[Modules complete in this genome]
  Phosphate acetyltransferase-acetate kinase pathway, acetyl-CoA => acetate (M00579)
  Pyruvate oxidation, pyruvate => acetyl-CoA (M00307)
  CAM (Crassulacean acid metabolism), light (M00169)
